A KEGG organism pathway
Organism: Bacillus megaterium WSH-002 (Prokaryotes > Bacteria > Bacilli > Priestia) (part 5 of 8)
The steps and any description are KEGG's general ones. This genome's genes are matched to them by orthology.

## Reaction sequence 77
(2) [Protein]-S8-aminomethyldihydrolipoyllysine + Tetrahydrofolate <=> Dihydrolipoylprotein + 5,10-Methylenetetrahydrofolate + Ammonia (R04125, EC 2.1.2.10). Catalysed by glycine cleavage system T protein (aminomethyltransferase): gcvT (BMWSH_0752).
(3) Dihydrolipoylprotein <=> Lipoylprotein. Dihydrolipoylprotein + NAD+ <=> Lipoylprotein + NADH + H+ (R03815, EC 1.8.1.4). Catalysed by dihydrolipoyl dehydrogenase: lpdV, acoL, pdhD.
(4) From the substrate of step 2: Glycine + Tetrahydrofolate <=> Ammonia + 5,10-Methylenetetrahydrofolate. Glycine + Tetrahydrofolate + NAD+ <=> 5,10-Methylenetetrahydrofolate + Ammonia + CO2 + NADH + H+ (R01221, EC 1.4.1.27). Catalysed by dihydrolipoyl dehydrogenase: lpdV, acoL, pdhD; glycine cleavage system T protein (aminomethyltransferase): gcvT; glycine cleavage system H protein: gcvH (BMWSH_0271).

## Reaction sequence 78 (genes listed for only part of it)
(1) Acetyl-CoA <=> Malonyl-CoA. ATP + Acetyl-CoA + HCO3- <=> ADP + Orthophosphate + Malonyl-CoA (R00742, EC 6.4.1.2). Catalysed by acetyl-CoA carboxylase, biotin carboxylase subunit: BMWSH_0774, yngH (BMWSH_0939), accC (BMWSH_2726); acetyl-CoA carboxylase carboxyl transferase subunit alpha: accA (BMWSH_0475); acetyl-CoA carboxylase carboxyl transferase subunit beta: accD (BMWSH_0474); acetyl-CoA carboxylase biotin carboxyl carrier protein: accB (BMWSH_0773), oadA (BMWSH_2725).
(2) Malonyl-CoA <=> Malonyl-[acyl-carrier protein]. Reaction R01626. No gene is listed for this step.
(3) From the substrate of step 1: Acetyl-CoA <=> Acetyl-[acyl-carrier protein]. Reaction R01624. No gene is listed for this step.
(4) Acetyl-[acyl-carrier protein] + Malonyl-[acyl-carrier protein] <=> Acetoacetyl-[acp]. Reaction R04355 (fabF), as in step 1 of reaction sequence 1.
* Alternative to steps 3-4: Acetyl-CoA + Malonyl-[acyl-carrier protein] <=> Acetoacetyl-[acp]. Acetyl-CoA + Malonyl-[acyl-carrier protein] <=> Acetoacetyl-[acp] + CoA + CO2 (R10707, EC 2.3.1.180). Catalysed by 3-oxoacyl-[acyl-carrier-protein] synthase III: fabHB (BMWSH_3129), fabHA (BMWSH_4559).

## Reaction sequence 79 (genes listed for only part of it)
(1) D-Glucose 1-phosphate <=> UDP-glucose. Reaction R00289 (galU, yngB, BMWSH_3719), as in step 3 of reaction sequence 42.
(2) UDP-glucose <=> Amylose. Reaction R00292. No gene is listed for this step.
(3) From the substrate of step 1: D-Glucose 1-phosphate <=> ADP-glucose. Reaction R00948. No gene is listed for this step.
(4) ADP-glucose <=> Amylose. ADP-glucose + Amylose <=> ADP + Amylose (R02421, EC 2.4.1.21). Catalysed by starch synthase: glgA (BMWSH_0350).
(5) Amylose <=> Starch (R02110, EC 2.4.1.18). Catalysed by 1,4-alpha-glucan branching enzyme: glgB (BMWSH_0349).

## Reaction sequence 80 (genes listed for only part of it)
(1) Triacylglycerol <=> 1,2-Diacyl-sn-glycerol. Triacylglycerol + H2O <=> 1,2-Diacyl-sn-glycerol + Fatty acid (R02250, EC 3.1.1.3). Catalysed by triacylglycerol lipase: BMWSH_4897.
(2) 1,2-Diacyl-sn-glycerol <=> 1-Acylglycerol. 1,2-Diacyl-sn-glycerol + H2O <=> 1-Acylglycerol + Fatty acid (R02687, EC 3.1.1.3). Catalysed by triacylglycerol lipase: BMWSH_4897.
(3) 1-Acylglycerol <=> Glycerol. Reaction R01351. No gene is listed for this step.

## Reaction sequence 81
(1) Starch <=> D-Glucose 1-phosphate. Starch + Orthophosphate <=> Amylose + D-Glucose 1-phosphate (R02111, EC 2.4.1.1). Catalysed by glycogen phosphorylase: glgP (BMWSH_0351); pullulanase: amyX (BMWSH_0410), pulA (BMWSH_3239).
(2) D-Glucose 1-phosphate <=> D-Glucose 6-phosphate (R08639, EC 5.4.2.2). Catalysed by phosphoglucomutase: BMWSH_4109, yhxB.

## Reaction sequence 82 (genes listed for only part of it)
(1) GMP <=> Guanosine. GMP + H2O <=> Guanosine + Orthophosphate (R01227, EC 3.1.3.5). Catalysed by 5'-nucleotidase: BMWSH_1233; 2',3'-cyclic-nucleotide 2'-phosphodiesterase / 3'-nucleotidase / 5'-nucleotidase: yfkN.
(2) Guanosine <=> Guanine. Guanosine + Orthophosphate <=> Guanine + alpha-D-Ribose 1-phosphate (R02147, EC 2.4.2.1). Catalysed by purine-nucleoside phosphorylase: BMWSH_0837; purine-nucleoside phosphorylase: deoD, udp_2; purine-nucleoside/S-methyl-5'-thioadenosine phosphorylase / adenosine deaminase: BMWSH_0960.
(3) Guanine <=> Xanthine. Reaction R01676. No gene is listed for this step.
(4) Xanthine <=> Urate. Reaction R02103 or R02107. No gene is listed for this step.

## Further reactions
* Propenoyl-CoA <=> Propanoyl-CoA. Propanoyl-CoA + NADP+ <=> Propenoyl-CoA + NADPH + H+ (R00919, EC 1.3.1.-). Catalysed by acrylyl-CoA reductase (NADPH): yhfP (BMWSH_4691).
* Presqualene diphosphate <=> Squalene. Presqualene diphosphate + NADPH + H+ <=> Diphosphate + Squalene + NADP+ (R02872, EC 2.5.1.21). Catalysed by farnesyl-diphosphate farnesyltransferase: BMWSH_1351.
* Catechol <=> 2-Hydroxymuconate semialdehyde. Catechol + Oxygen <=> 2-Hydroxymuconate semialdehyde (R00816, EC 1.13.11.2). Catalysed by catechol 2,3-dioxygenase: BMWSH_1250.
* 2-Hydroxymuconate <=> gamma-Oxalocrotonate (R03966, EC 5.3.2.6). Catalysed by 4-oxalocrotonate tautomerase: ywhB (BMWSH_0085).
* 4-Hydroxy-2-oxopentanoate <=> Pyruvate + Acetaldehyde. Acetaldehyde + Pyruvate <=> 4-Hydroxy-2-oxopentanoate (R00750, EC 4.1.3.39). Catalysed by 4-hydroxy 2-oxovalerate aldolase: BMWSH_3486.
* 4-Methylcatechol <=> 2-Hydroxy-5-methyl-cis,cis-muconic semialdehyde. 4-Methylcatechol + Oxygen <=> 2-Hydroxy-5-methyl-cis,cis-muconic semialdehyde (R05295, EC 1.13.11.2). Catalysed by catechol 2,3-dioxygenase: BMWSH_1250.
* 2-Hydroxy-5-methyl-cis,cis-muconate <=> 2-Oxo-5-methyl-cis-muconate (R05389, EC 5.3.2.6). Catalysed by 4-oxalocrotonate tautomerase: ywhB.
* 3-Oxo-OPC8-CoA <=> OPC6-CoA. OPC6-CoA + Acetyl-CoA <=> CoA + 3-Oxo-OPC8-CoA (R07891, EC 2.3.1.16). Catalysed by acetyl-CoA acyltransferase: acaB.
* 3-Oxo-OPC6-CoA <=> OPC4-CoA. OPC4-CoA + Acetyl-CoA <=> CoA + 3-Oxo-OPC6-CoA (R07895, EC 2.3.1.16). Catalysed by acetyl-CoA acyltransferase: acaB.
* 3-Oxo-OPC4-CoA <=> (+)-7-Isojasmonic acid CoA. (+)-7-Isojasmonic acid CoA + Acetyl-CoA <=> CoA + 3-Oxo-OPC4-CoA (R07899, EC 2.3.1.16). Catalysed by acetyl-CoA acyltransferase: acaB.
* Acetoacetyl-CoA <=> (R)-3-Hydroxybutanoyl-CoA. (R)-3-Hydroxybutanoyl-CoA + NADP+ <=> Acetoacetyl-CoA + NADPH + H+ (R01977, EC 1.1.1.36). Catalysed by acetoacetyl-CoA reductase: phbB (BMWSH_4008).
* (R)-3-Hydroxybutanoyl-CoA <=> Crotonoyl-CoA. (R)-3-Hydroxybutanoyl-CoA <=> Crotonoyl-CoA + H2O (R03027, EC 4.2.1.55). Catalysed by 3-hydroxybutyryl-CoA dehydratase: BMWSH_0484.
* (2S)-Ethylmalonyl-CoA <=> (2R)-Ethylmalonyl-CoA (R09979, EC 5.1.99.1). Catalysed by methylmalonyl-CoA/ethylmalonyl-CoA epimerase: BMWSH_0807.
* 2-Oxoglutarate <=> L-Glutamate. L-Glutamate + NADP+ + H2O <=> 2-Oxoglutarate + Ammonia + NADPH + H+ (R00248, EC 1.4.1.13). Catalysed by glutamate synthase (NADPH) large chain: gltA (BMWSH_3162); glutamate synthase (NADPH) small chain: gltD (BMWSH_3161).
* D-Erythrose 4-phosphate + Glycerone phosphate <=> Sedoheptulose 1,7-bisphosphate. Sedoheptulose 1,7-bisphosphate <=> Glycerone phosphate + D-Erythrose 4-phosphate (R01829, EC 4.1.2.13). Catalysed by fructose-bisphosphate aldolase, class II: fbaA.
* Uroporphyrinogen III <=> Precorrin 2. 2 S-Adenosyl-L-methionine + Uroporphyrinogen III <=> 2 S-Adenosyl-L-homocysteine + Precorrin 2 (R03194, EC 2.1.1.107). Catalysed by uroporphyrin-III C-methyltransferase: BMWSH_0345, BMWSH_2600, cysG (BMWSH_4087).
* 15-cis-Phytoene <=> all-trans-Phytofluene. 15-cis-Phytoene + Acceptor <=> all-trans-Phytofluene + Reduced acceptor (R09692, EC 1.3.99.28, 1.3.99.29, 1.3.99.31). Catalysed by phytoene desaturase: crtN (BMWSH_4602).
* all-trans-Phytofluene <=> all-trans-zeta-Carotene. all-trans-Phytofluene + Acceptor <=> all-trans-zeta-Carotene + Reduced acceptor (R04787, EC 1.3.99.28, 1.3.99.29, 1.3.99.31). Catalysed by phytoene desaturase: crtN.
* all-trans-zeta-Carotene <=> all-trans-Neurosporene. all-trans-zeta-Carotene + Reduced acceptor + Oxygen <=> all-trans-Neurosporene + 2 H2O + Acceptor (R04798, EC 1.3.99.26, 1.3.99.28, 1.3.99.31). Catalysed by phytoene desaturase: crtN.
* all-trans-Neurosporene <=> Lycopene. all-trans-Neurosporene + Reduced acceptor + Oxygen <=> Lycopene + Acceptor + 2 H2O (R04800, EC 1.3.99.26, 1.3.99.31). Catalysed by phytoene desaturase: crtN.
* trans-Anhydromevalonate 5-phosphate <=> Isopentenyl phosphate. trans-Anhydromevalonate 5-phosphate <=> Isopentenyl phosphate + CO2 (R12895, EC 4.1.1.126). Catalysed by flavin prenyltransferase: yclB (BMWSH_2579).
* (5S,6S)-6-Amino-5-hydroxycyclohexa-1,3-diene-1-carboxylate <=> (1R,6S)-6-Amino-5-oxocyclohex-2-ene-1-carboxylate (R09707, EC 5.3.3.17). Catalysed by trans-2,3-dihydro-3-hydroxyanthranilate isomerase: BMWSH_1910.
* 5-Aminopentanoate <=> 5-Oxopentanoate. 5-Aminopentanoate + 2-Oxoglutarate <=> 5-Oxopentanoate + L-Glutamate (R02274, EC 2.6.1.48). Catalysed by 4-aminobutyrate aminotransferase / (S)-3-amino-2-methylpropionate transaminase / 5-aminovalerate transaminase: Aminotransferase.
* 5-Oxopentanoate <=> Glutarate. 5-Oxopentanoate + NAD+ + H2O <=> Glutarate + NADH + H+ (R02401, EC 1.2.1.20). Catalysed by succinate-semialdehyde dehydrogenase / glutarate-semialdehyde dehydrogenase: BMWSH_1157, gabD.
* L-Lysine <=> D-Lysine (R00460, EC 5.1.1.10). Catalysed by amino-acid racemase: racD (BMWSH_1591).
* L-2-Aminoadipate <=> 2-Oxoadipate. L-2-Aminoadipate + 2-Oxoglutarate <=> 2-Oxoadipate + L-Glutamate (R01939, EC 2.6.1.39). Catalysed by 2-aminoadipate transaminase: BMWSH_1854.
* Hydroxypyruvate <=> D-Glycerate. D-Glycerate + NAD+ <=> Hydroxypyruvate + NADH + H+ (R01388, EC 1.1.1.26). Catalysed by glyoxylate reductase: BMWSH_0298, BMWSH_1658.
* D-Glycerate <=> 2-Phospho-D-glycerate. D-Glycerate + ATP <=> 2-Phospho-D-glycerate + ADP (R08572, EC 2.7.1.165). Catalysed by glycerate 2-kinase: yxaA (BMWSH_2433).
* 2-Phosphoglycolate <=> Glycolate. 2-Phosphoglycolate + H2O <=> Glycolate + Orthophosphate (R01334, EC 3.1.3.18). Catalysed by phosphoglycolate phosphatase: BMWSH_3583.
* Glycolate + Oxygen <=> Glyoxylate + Hydrogen peroxide (R00475, EC 1.1.3.15). Catalysed by glycolate dehydrogenase FAD-linked subunit: BMWSH_2315, ysfC (BMWSH_2571); glycolate dehydrogenase FAD-binding subunit: BMWSH_2313; glycolate dehydrogenase iron-sulfur subunit: BMWSH_2314, glcF (BMWSH_2572).
* Glyoxylate + L-Glutamate <=> 2-Oxoglutarate + Glycine. Glycine + 2-Oxoglutarate <=> Glyoxylate + L-Glutamate (R00372, EC 2.6.1.-). Catalysed by 2-aminoadipate transaminase: BMWSH_1854.
* Glyoxylate <=> Glycine. L-Alanine + Glyoxylate <=> Pyruvate + Glycine (R00369, EC 2.6.1.-). Catalysed by 2-aminoadipate transaminase: BMWSH_1854.
* Uridine <=> alpha-D-Ribose 1-phosphate. Uridine + Orthophosphate <=> Uracil + alpha-D-Ribose 1-phosphate (R01876, EC 2.4.2.2). Catalysed by pyrimidine-nucleoside phosphorylase: pyn2 (BMWSH_2414).
* 4-Hydroxy-3-polyprenylbenzoate <=> 2-Polyprenylphenol. 2-Polyprenylphenol + CO2 <=> 4-Hydroxy-3-polyprenylbenzoate (R04985, EC 4.1.1.98). Catalysed by flavin prenyltransferase: yclB.
* 2-Methoxy-6-all-trans-polyprenyl-1,4-benzoquinol <=> 5-Methoxy-2-methyl-3-(all-trans-polyprenyl)benzene-1,4-diol. S-Adenosyl-L-methionine + 2-Methoxy-6-all-trans-polyprenyl-1,4-benzoquinol <=> S-Adenosyl-L-homocysteine + 5-Methoxy-2-methyl-3-(all-trans-polyprenyl)benzene-1,4-diol (R09737, EC 2.1.1.201). Catalysed by demethylmenaquinone methyltransferase / 2-methoxy-6-polyprenyl-1,4-benzoquinol methylase: ubiE.
* UDP-glucose <=> UDP-glucuronate. UDP-glucose + H2O + 2 NAD+ <=> UDP-glucuronate + 2 NADH + 2 H+ (R00286, EC 1.1.1.22). Catalysed by UDPglucose 6-dehydrogenase: ugd (BMWSH_4111).
* D-Xylulose <=> D-Xylulose 5-phosphate. ATP + D-Xylulose <=> ADP + D-Xylulose 5-phosphate (R01639, EC 2.7.1.17). Catalysed by xylulokinase: xylB (BMWSH_3194).
* 2-(1,2-Epoxy-1,2-dihydrophenyl)acetyl-CoA <=> 2-Oxepin-2(3H)-ylideneacetyl-CoA (R09837, EC 5.3.3.18). Catalysed by 2-(1,2-epoxy-1,2-dihydrophenyl)acetyl-CoA isomerase: BMWSH_2870.
* 3-Oxo-5,6-dehydrosuberyl-CoA <=> 5-Carboxy-2-pentenoyl-CoA. 3-Oxo-5,6-dehydrosuberyl-CoA + CoA <=> 5-Carboxy-2-pentenoyl-CoA + Acetyl-CoA (R09839, EC 2.3.1.223). Catalysed by 2-(1,2-epoxy-1,2-dihydrophenyl)acetyl-CoA isomerase: BMWSH_2870.
* (3S)-3-Hydroxyadipyl-CoA <=> 3-Oxoadipyl-CoA. (3S)-3-Hydroxyadipyl-CoA + NAD+ <=> 3-Oxoadipyl-CoA + NADH + H+ (R06941, EC 1.1.1.157). Catalysed by 3-hydroxybutyryl-CoA dehydrogenase: mmgB (BMWSH_0097), hbd3 (BMWSH_2877).
* 3-Oxoadipyl-CoA <=> Succinyl-CoA. Succinyl-CoA + Acetyl-CoA <=> CoA + 3-Oxoadipyl-CoA (R00829, EC 2.3.1.16). Catalysed by acetyl-CoA acyltransferase: acaB.
* L-Galactose <=> L-Galactono-1,4-lactone. L-Galactose + NAD+ <=> L-Galactono-1,4-lactone + NADH + H+ (R07675, EC 1.1.1.122). Catalysed by D-threo-aldose 1-dehydrogenase: fdh (BMWSH_1380).
* Oxaloacetate <=> L-Aspartate. L-Aspartate + 2-Oxoglutarate <=> Oxaloacetate + L-Glutamate (R00355, EC 2.6.1.1). Catalysed by aspartate aminotransferase: aspB.
* Anthraniloyl-CoA <=> 2-Methylquinolin-4-ol. Anthraniloyl-CoA + 2 Malonyl-CoA <=> 2-Methylquinolin-4-ol + 3 CO2 + 3 CoA (R12049, EC 2.3.1.-). Catalysed by acyl carrier protein: acpP (BMWSH_1006).
* Acetate <=> Acetyl-CoA. ATP + Acetate + CoA <=> AMP + Diphosphate + Acetyl-CoA (R00235, EC 6.2.1.1). Catalysed by acetyl-CoA synthetase: acsA (BMWSH_0436), ytcI (BMWSH_2756).
* 5,10-Methylenetetrahydrofolate <=> 5-Methyltetrahydrofolate. 5-Methyltetrahydrofolate + NAD+ <=> 5,10-Methylenetetrahydrofolate + NADH + H+ (R07168, EC 1.5.1.54). Catalysed by methionine synthase / methylenetetrahydrofolate reductase (NADH): yitJ.
* 2-Oxo-3-hydroxy-4-phosphobutanoate <=> O-Phospho-4-hydroxy-L-threonine. O-Phospho-4-hydroxy-L-threonine + 2-Oxoglutarate <=> 2-Oxo-3-hydroxy-4-phosphobutanoate + L-Glutamate (R05085, EC 2.6.1.52). Catalysed by phosphoserine aminotransferase: serC.
* D-Glyceraldehyde 3-phosphate <=> 3-Phospho-D-glycerate. D-Glyceraldehyde 3-phosphate + NADP+ + H2O <=> 3-Phospho-D-glycerate + NADPH + H+ (R01058, EC 1.2.1.9). Catalysed by glyceraldehyde-3-phosphate dehydrogenase (NADP+): gapN (BMWSH_3402).
* Cadaverine <=> 5-Aminopentanal. Cadaverine + 2-Oxoglutarate <=> 5-Aminopentanal + L-Glutamate (R12214, EC 2.6.1.82). Catalysed by putrescine aminotransferase: ygjG (BMWSH_4378).
* Phosphoenolpyruvate <=> 3-Phosphonopyruvate (R00661, EC 5.4.2.9). Catalysed by phosphoenolpyruvate phosphomutase: BMWSH_4464.
* 3-Phosphonopyruvate <=> Phosphonoacetaldehyde. 3-Phosphonopyruvate <=> Phosphonoacetaldehyde + CO2 (R04053, EC 4.1.1.82). Catalysed by phosphonopyruvate decarboxylase: ppd (BMWSH_4463).
* Thiamin monophosphate <=> Thiamine. Thiamin monophosphate + H2O <=> Thiamine + Orthophosphate (R02135, EC 3.1.3.1, 3.1.3.100). Catalysed by alkaline phosphatase: phoB; ribosome biogenesis GTPase / thiamine phosphate phosphatase: BMWSH_0993.
* Thiamine <=> Thiamin diphosphate. ATP + Thiamine <=> AMP + Thiamin diphosphate (R00619, EC 2.7.6.2). Catalysed by thiamine pyrophosphokinase: yloS (BMWSH_0996).
* UDP-N-acetyl-alpha-D-glucosamine <=> UDP-2-acetamido-2,6-dideoxy-beta-L-arabino-hexos-4-ulose. UDP-N-acetyl-alpha-D-glucosamine <=> UDP-2-acetamido-2,6-dideoxy-beta-L-arabino-hexos-4-ulose + H2O (R09697, EC 4.2.1.115). Catalysed by UDP-N-acetylglucosamine 4,6-dehydratase: BMWSH_p10058.
* 2-trans,6-trans-Farnesal <=> Farnesoic acid. 2-trans,6-trans-Farnesal + NAD+ + H2O <=> Farnesoic acid + NADH + H+ (R08146, EC 1.2.1.3). Catalysed by aldehyde dehydrogenase (NAD+): BMWSH_1811, ywdH (BMWSH_3108), dhaS (BMWSH_3238), BMWSH_3664.
* Uracil <=> 5,6-Dihydrouracil. 5,6-Dihydrouracil + NAD+ <=> Uracil + NADH + H+ (R00977, EC 1.3.1.1). Catalysed by dihydropyrimidine dehydrogenase (NAD+) subunit PreT: gltB (BMWSH_0810).
* 3-Ureidopropionate <=> beta-Alanine. 3-Ureidopropionate + H2O <=> beta-Alanine + CO2 + Ammonia (R00905, EC 3.5.1.6). Catalysed by beta-ureidopropionase / N-carbamoyl-L-amino-acid hydrolase: BMWSH_2560.
* Thymine <=> (R)-5,6-Dihydrothymine. (R)-5,6-Dihydrothymine + NAD+ <=> Thymine + NADH + H+ (R11026, EC 1.3.1.1). Catalysed by dihydropyrimidine dehydrogenase (NAD+) subunit PreT: gltB.
* (R)-3-Ureidoisobutyrate <=> (R)-3-Amino-2-methylpropanoate. (R)-3-Ureidoisobutyrate + H2O <=> (R)-3-Amino-2-methylpropanoate + CO2 + Ammonia (R04666, EC 3.5.1.6). Catalysed by beta-ureidopropionase / N-carbamoyl-L-amino-acid hydrolase: BMWSH_2560.
* L-Threonine <=> 2-Oxobutanoate. L-Threonine <=> 2-Oxobutanoate + Ammonia (R00996, EC 4.3.1.19). Catalysed by threonine dehydratase: ilvA.
* 7,8-Dihydroneopterin 3'-triphosphate <=> 6-Pyruvoyltetrahydropterin. 7,8-Dihydroneopterin 3'-triphosphate <=> 6-Pyruvoyltetrahydropterin + Triphosphate (R04286, EC 4.2.3.12). Catalysed by 6-pyruvoyltetrahydropterin/6-carboxytetrahydropterin synthase: BMWSH_3961.
* (2S)-3-Sulfolactaldehyde <=> (S)-3-Sulfolactate. (2S)-3-Sulfolactaldehyde + NADP+ + H2O <=> (S)-3-Sulfolactate + NADPH + H+ (R11678, EC 1.2.1.97). Catalysed by 3-sulfolactaldehyde dehydrogenase: aldH1 (BMWSH_1560).
* Ammonia <=> L-Glutamine. ATP + L-Glutamate + Ammonia <=> ADP + Orthophosphate + L-Glutamine (R00253, EC 6.3.1.2). Catalysed by glutamine synthetase: glnA (BMWSH_1129).
* Chorismate <=> Anthranilate. Chorismate + Ammonia <=> Anthranilate + Pyruvate + H2O (R00985, EC 4.1.3.27). Catalysed by anthranilate synthase component I: trpE (BMWSH_0909).
* Chorismate <=> Anthranilate. Chorismate + L-Glutamine <=> Anthranilate + Pyruvate + L-Glutamate (R00986, EC 4.1.3.27). Catalysed by anthranilate synthase component I: trpE.
* Anthranilate <=> N-(5-Phospho-D-ribosyl)anthranilate. N-(5-Phospho-D-ribosyl)anthranilate + Diphosphate <=> Anthranilate + 5-Phospho-alpha-D-ribose 1-diphosphate (R01073, EC 2.4.2.18). Catalysed by anthranilate phosphoribosyltransferase: BMWSH_0910, trpD (BMWSH_2218).
* N-(5-Phospho-D-ribosyl)anthranilate <=> 1-(2-Carboxyphenylamino)-1-deoxy-D-ribulose 5-phosphate (R03509, EC 5.3.1.24). Catalysed by phosphoribosylanthranilate isomerase: trpF (BMWSH_0912).
* 1-(2-Carboxyphenylamino)-1-deoxy-D-ribulose 5-phosphate <=> Indoleglycerol phosphate. 1-(2-Carboxyphenylamino)-1-deoxy-D-ribulose 5-phosphate <=> Indoleglycerol phosphate + CO2 + H2O (R03508, EC 4.1.1.48). Catalysed by indole-3-glycerol phosphate synthase: trpC (BMWSH_0911).
* (2R)-O-Phospho-3-sulfolactate <=> (2R)-3-Sulfolactate. (2R)-O-Phospho-3-sulfolactate + H2O <=> (2R)-3-Sulfolactate + Orthophosphate (R05789, EC 3.1.3.71). Catalysed by 2-phosphosulfolactate phosphatase: comB (BMWSH_2873).
* (2R)-3-Sulfolactate <=> 3-Sulfopyruvate. (2R)-3-Sulfolactate + NAD+ <=> 3-Sulfopyruvate + NADH + H+ (R07136, EC 1.1.1.37). Catalysed by malate dehydrogenase: mdh.
* L-Arginine <=> L-Ornithine + Urea. L-Arginine + H2O <=> L-Ornithine + Urea (R00551, EC 3.5.3.1). Catalysed by arginase: rocF (BMWSH_1324), BMWSH_5041.
* L-Aspartate 4-semialdehyde <=> L-2,4-Diaminobutanoate. L-Glutamate + L-Aspartate 4-semialdehyde <=> 2-Oxoglutarate + L-2,4-Diaminobutanoate (R06977, EC 2.6.1.76). Catalysed by diaminobutyrate-2-oxoglutarate transaminase: BMWSH_1164.
* D-Glucuronate <=> D-Fructuronate (R01482, EC 5.3.1.12). Catalysed by glucuronate isomerase: BMWSH_1755, uxaC.
* 3-Oxopropanoate <=> Acetyl-CoA. 3-Oxopropanoate + CoA + NAD+ <=> Acetyl-CoA + CO2 + NADH + H+ (R00705, EC 1.2.1.18, 1.2.1.27). Catalysed by malonate-semialdehyde dehydrogenase (acetylating) / methylmalonate-semialdehyde dehydrogenase: iolA (BMWSH_0814), mmsA2 (BMWSH_4751).
* 3-Oxopropanoate <=> Acetyl-CoA. 3-Oxopropanoate + CoA + NADP+ <=> Acetyl-CoA + CO2 + NADPH + H+ (R00706, EC 1.2.1.18). Catalysed by malonate-semialdehyde dehydrogenase (acetylating) / methylmalonate-semialdehyde dehydrogenase: iolA, mmsA2.
* O-Phospho-L-homoserine <=> L-Threonine. O-Phospho-L-homoserine + H2O <=> L-Threonine + Orthophosphate (R01466, EC 4.2.3.1). Catalysed by threonine synthase: BMWSH_0300, thrC (BMWSH_1775).
* Reduced FMN <=> FMN. Reduced FMN + NAD+ <=> FMN + NADH + H+ (R05705, EC 1.5.1.39). Catalysed by FMN reductase [NAD(P)H]: ycnD (BMWSH_2145).
* Ascorbate <=> L-Ascorbate 6-phosphate. Protein N(pi)-phospho-L-histidine + Ascorbate <=> Protein histidine + L-Ascorbate 6-phosphate (R07671, EC 2.7.1.194). Catalysed by ascorbate PTS system EIIB component: sgaB (BMWSH_4219).
* L-Ribulose 5-phosphate <=> D-Xylulose 5-phosphate (R05850, EC 5.1.3.4). Catalysed by L-ribulose-5-phosphate 4-epimerase: araD (BMWSH_1637).
* Acetoacetate <=> (R)-3-Hydroxybutanoate. (R)-3-Hydroxybutanoate + NAD+ <=> Acetoacetate + NADH + H+ (R01361, EC 1.1.1.30). Catalysed by 3-hydroxybutyrate dehydrogenase: BMWSH_2898, BMWSH_3032.
* 3-Aminopropanal <=> beta-Alanine. 3-Aminopropanal + NAD+ + H2O <=> beta-Alanine + NADH + H+ (R00904, EC 1.2.1.3). Catalysed by aldehyde dehydrogenase (NAD+): BMWSH_1811, ywdH, dhaS, BMWSH_3664.
* 8-Amino-7-(carboxyamino)nonanoate <=> Dethiobiotin. 8-Amino-7-(carboxyamino)nonanoate + ATP <=> Dethiobiotin + ADP + Orthophosphate (R12934, EC 6.3.3.3). Catalysed by dethiobiotin synthetase: bioD.
* Decaprenol phosphate + UDP-N-acetyl-D-glucosamine <=> GlcNAc-pyrophosphoryldecaprenol. UDP-N-acetyl-D-glucosamine + Decaprenol phosphate <=> UMP + GlcNAc-pyrophosphoryldecaprenol (R12075, EC 2.7.8.35). Catalysed by UDP-GlcNAc:undecaprenyl-phosphate/decaprenyl-phosphate GlcNAc-1-phosphate transferase: tagO (BMWSH_0153).
* 1D-myo-Inositol 3-phosphate <=> myo-Inositol. 1D-myo-Inositol 3-phosphate + H2O <=> myo-Inositol + Orthophosphate (R01187, EC 3.1.3.25). Catalysed by myo-inositol-1(or 4)-monophosphatase: yktC (BMWSH_3873).
* Glycerone <=> Glycerone phosphate. ATP + Glycerone <=> ADP + Glycerone phosphate (R01011, EC 2.7.1.29). Catalysed by triose/dihydroxyacetone kinase / FAD-AMP lyase (cyclizing): BMWSH_3463.
* N4-Acetylaminobutanal <=> 4-Acetamidobutanoate. N4-Acetylaminobutanal + NAD+ + H2O <=> 4-Acetamidobutanoate + NADH + H+ (R05050, EC 1.2.1.3). Catalysed by aldehyde dehydrogenase (NAD+): BMWSH_1811, ywdH, dhaS, BMWSH_3664.
* L-Tyrosine <=> 3,4-Dihydroxy-L-phenylalanine. L-Tyrosine + Oxygen <=> 3,4-Dihydroxy-L-phenylalanine + H2O (R00731, EC 1.14.18.1). Catalysed by tyrosinase: melC1 (BMWSH_1797).
* 2-Oxo-2,3-dihydrofuran-5-acetate <=> 3-Oxoadipate. 2-Oxo-2,3-dihydrofuran-5-acetate + H2O <=> 3-Oxoadipate (R02991, EC 3.1.1.24). Catalysed by 3-oxoadipate enol-lactonase: mhpC (BMWSH_1520).
* 1-Acyl-sn-glycerol 3-phosphate <=> Phosphatidate. Phosphatidate + CoA <=> 1-Acyl-sn-glycerol 3-phosphate + Acyl-CoA (R02241, EC 2.3.1.51). Catalysed by 1-acyl-sn-glycerol-3-phosphate acyltransferase: BMWSH_0887, BMWSH_2690.
* dTDP-4-dehydro-beta-L-rhamnose <=> dTDP-L-rhamnose. dTDP-L-rhamnose + NADP+ <=> dTDP-4-dehydro-beta-L-rhamnose + NADPH + H+ (R02777, EC 1.1.1.133). Catalysed by dTDP-4-dehydrorhamnose reductase: wcgU (BMWSH_p10057).
* [Lipoyl-carrier protein E2]-N6-octanoyl-L-lysine <=> Enzyme N6-(dihydrolipoyl)lysine. [Lipoyl-carrier protein E2]-N6-octanoyl-L-lysine + [Fe-S] cluster scaffold protein carrying a [4Fe-4S]2+ cluster + 2 S-Adenosyl-L-methionine + 2 Reduced [2Fe-2S] ferredoxin + 8 H+ <=> Enzyme N6-(dihydrolipoyl)lysine + [Fe-S] cluster scaffold protein + 2 Hydrogen sulfide + 4 Fe2+ + 2 L-Methionine + 2 5'-Deoxyadenosine + 2 Oxidized [2Fe-2S] ferredoxin (R12423, EC 2.8.1.8). Catalysed by lipoyl synthase: lipA.
* 2,5-Dioxopentanoate <=> 2-Oxoglutarate. 2,5-Dioxopentanoate + NADP+ + H2O <=> 2-Oxoglutarate + NADPH + H+ (R00264, EC 1.2.1.3). Catalysed by aldehyde dehydrogenase (NAD+): BMWSH_1811, ywdH, dhaS, BMWSH_3664.
* 1,6-Anhydro-N-acetyl-beta-muramate <=> N-Acetylmuramic acid 6-phosphate. ATP + 1,6-Anhydro-N-acetyl-beta-muramate + H2O <=> ADP + N-Acetylmuramic acid 6-phosphate (R12755, EC 2.7.1.170). Catalysed by anhydro-N-acetylmuramic acid kinase: anmK (BMWSH_4225).
* L-Ornithine <=> D-Ornithine (R00672, EC 5.1.1.10). Catalysed by amino-acid racemase: racD.
* L-Arogenate <=> L-Phenylalanine. L-Arogenate <=> L-Phenylalanine + H2O + CO2 (R00691, EC 4.2.1.51). Catalysed by prephenate dehydratase: pheA.
* L-Glutamate 5-semialdehyde <=> L-Glutamate. L-Glutamate 5-semialdehyde + NADP+ + H2O <=> L-Glutamate + NADPH + H+ (R13148, EC 1.2.1.88). Catalysed by 1-pyrroline-5-carboxylate dehydrogenase: BMWSH_1401, rocA (BMWSH_4596).
* Hexadecanoic acid <=> Palmitoyl-CoA. ATP + Hexadecanoic acid + CoA <=> AMP + Palmitoyl-CoA + Diphosphate (R01280, EC 6.2.1.3). Catalysed by long-chain-fatty-acid---CoA ligase: BMWSH_0517, fadD (BMWSH_2713), fadD3 (BMWSH_2879), BMWSH_4628.
* D-Ribose 5-phosphate <=> 5-Phospho-alpha-D-ribose 1-diphosphate. ATP + D-Ribose 5-phosphate <=> AMP + 5-Phospho-alpha-D-ribose 1-diphosphate (R01049, EC 2.7.6.1). Catalysed by ribose-phosphate pyrophosphokinase: prs (BMWSH_5160).
* D-Ribose 5-phosphate + D-Glyceraldehyde 3-phosphate + L-Glutamine <=> Pyridoxal phosphate. D-Ribose 5-phosphate + D-Glyceraldehyde 3-phosphate + L-Glutamine <=> Pyridoxal phosphate + L-Glutamate + 3 H2O + Orthophosphate (R10089, EC 4.3.3.6). Catalysed by pyridoxal 5'-phosphate synthase pdxS subunit: BMWSH_2868, pdxS (BMWSH_4972); pyridoxal 5'-phosphate synthase pdxT subunit: pdxT (BMWSH_4971).
* 2-Oxoadipate <=> Glutaryl-CoA. 2-Oxoadipate + CoA + NAD+ <=> Glutaryl-CoA + CO2 + NADH + H+ (R01933, EC 1.2.1.-). Catalysed by dihydrolipoyl dehydrogenase: lpdV, acoL, pdhD; 2-oxoglutarate dehydrogenase E2 component (dihydrolipoamide succinyltransferase): odhB.
* Cadaverine <=> N-Hydroxycadaverine. Cadaverine + FADH2 + Oxygen <=> N-Hydroxycadaverine + FAD + H2O (R13598, EC 1.14.13.-). Catalysed by putrescine/cadaverine/1,3-diaminopropane N-hydroxylase: BMWSH_4864.
* Malonyl-[acyl-carrier protein] + Hexadecanoyl-[acp] <=> 3-Oxostearoyl-[acp]. Hexadecanoyl-[acp] + Malonyl-[acyl-carrier protein] <=> 3-Oxostearoyl-[acp] + Acyl-carrier protein + CO2 (R07762, EC 2.3.1.179). Catalysed by 3-oxoacyl-[acyl-carrier-protein] synthase II: fabF.
* 3-Oxostearoyl-[acp] <=> (3R)-3-Hydroxyoctadecanoyl-[acyl-carrier protein]. 3-Oxostearoyl-[acp] + NADPH + H+ <=> (3R)-3-Hydroxyoctadecanoyl-[acyl-carrier protein] + NADP+ (R07763, EC 1.1.1.100). Catalysed by 3-oxoacyl-[acyl-carrier protein] reductase: BMWSH_1005, BMWSH_1100, yusR, BMWSH_2494, BMWSH_3059, BMWSH_3259, BMWSH_3555, BMWSH_3921, fabG.
* (3R)-3-Hydroxyoctadecanoyl-[acyl-carrier protein] <=> (2E)-Octadecenoyl-[acp]. (3R)-3-Hydroxyoctadecanoyl-[acyl-carrier protein] <=> (2E)-Octadecenoyl-[acp] + H2O (R07764, EC 2.3.1.-, 4.2.1.-). Catalysed by 3-hydroxyacyl-[acyl-carrier-protein] dehydratase: BMWSH_0141, fabZ.
* (2E)-Octadecenoyl-[acp] <=> Octadecanoyl-[acyl-carrier protein]. (2E)-Octadecenoyl-[acp] + NADH + H+ <=> Octadecanoyl-[acyl-carrier protein] + NAD+ (R07765, EC 1.3.1.9). Catalysed by enoyl-[acyl-carrier protein] reductase I: fabI.
* Octanoic acid <=> [Lipoyl-carrier protein E2]-N6-octanoyl-L-lysine. ATP + Octanoic acid + Lipoyl-carrier protein E2 <=> [Lipoyl-carrier protein E2]-N6-octanoyl-L-lysine + AMP + Diphosphate (R12429, EC 6.3.1.20). Catalysed by lipoate---protein ligase: yhfJ (BMWSH_4629).
* CoA <=> Acyl-carrier protein. CoA + Apo-[acyl-carrier protein] <=> Adenosine 3',5'-bisphosphate + Acyl-carrier protein (R01625, EC 2.7.8.7). Catalysed by holo-[acyl-carrier protein] synthase: acpS (BMWSH_5008).
* Butanoyl-CoA <=> Acetoacetyl-CoA. Butanoyl-CoA + Acetoacetate <=> Butanoic acid + Acetoacetyl-CoA (R01365, EC 2.8.3.9). Catalysed by acetate CoA/acetoacetate CoA-transferase alpha subunit: BMWSH_1182.
* Acetoacetyl-CoA <=> Acetoacetate. Succinyl-CoA + Acetoacetate <=> Succinate + Acetoacetyl-CoA (R00410, EC 2.8.3.5). Catalysed by 3-oxoacid CoA-transferase: atoA (BMWSH_2864); 3-oxoacid CoA-transferase subunit A: scoA (BMWSH_0826), atoD (BMWSH_2865); 3-oxoacid CoA-transferase subunit B: scoB (BMWSH_0827).
* Acetoacetyl-CoA <=> Acetoacetate. Acetoacetyl-CoA + Acetate <=> Acetoacetate + Acetyl-CoA (R01359, EC 2.8.3.8). Catalysed by acetate CoA/acetoacetate CoA-transferase alpha subunit: BMWSH_1182.
* Acetoacetyl-CoA <=> (S)-3-Hydroxybutanoyl-CoA. (S)-3-Hydroxybutanoyl-CoA + NADP+ <=> Acetoacetyl-CoA + NADPH + H+ (R01976, EC 1.1.1.157). Catalysed by 3-hydroxybutyryl-CoA dehydrogenase: mmgB, hbd3.
* (R)-3-Hydroxybutanoyl-CoA <=> Poly-beta-hydroxybutyrate. n (R)-3-Hydroxybutanoyl-CoA <=> Poly-beta-hydroxybutyrate + n CoA (R04254, EC 2.3.1.304). Catalysed by poly[(R)-3-hydroxyalkanoate] polymerase subunit PhaC: phaC (BMWSH_4007).
* 3-Oxopropanoate <=> beta-Alanine. beta-Alanine + 2-Oxoglutarate <=> 3-Oxopropanoate + L-Glutamate (R00908, EC 2.6.1.19). Catalysed by 4-aminobutyrate aminotransferase: BMWSH_2861, BMWSH_4168, gabT; 4-aminobutyrate aminotransferase / (S)-3-amino-2-methylpropionate transaminase / 5-aminovalerate transaminase: Aminotransferase.
* Propanoyl-CoA <=> Propanoyl phosphate. Propanoyl-CoA + Orthophosphate <=> Propanoyl phosphate + CoA (R00921, EC 2.3.1.8). Catalysed by phosphate acetyltransferase: eutD.
* Propanoyl-CoA <=> 2-Methylacetoacetyl-CoA. Propanoyl-CoA + Acetyl-CoA <=> CoA + 2-Methylacetoacetyl-CoA (R00927, EC 2.3.1.16). Catalysed by acetyl-CoA acyltransferase: acaB.
* Propanoyl-CoA <=> Enzyme N6-(S-propyldihydrolipoyl)lysine. Propanoyl-CoA + Enzyme N6-(dihydrolipoyl)lysine <=> CoA + Enzyme N6-(S-propyldihydrolipoyl)lysine (R10998, EC 2.3.1.168). Catalysed by 2-oxoisovalerate dehydrogenase E2 component (dihydrolipoyl transacylase): BMWSH_0798.
* Fumarate <=> L-Aspartate. L-Aspartate <=> Fumarate + Ammonia (R00490, EC 4.3.1.1). Catalysed by aspartate ammonia-lyase: aspA2 (BMWSH_1589), aspA (BMWSH_2102).
* L-Glutamate <=> L-Glutamine. L-Glutamine + H2O <=> L-Glutamate + Ammonia (R00256, EC 3.5.1.2, 6.3.5.5). Catalysed by glutaminase: ybgJ (BMWSH_4445); carbamoyl-phosphate synthase large subunit: BMWSH_0976, carB; carbamoyl-phosphate synthase small subunit: pyrAA, carA; phosphoribosylformylglycinamidine synthase subunit PurQ / glutaminase: purQ.

The pathway described above: Metabolic pathways - Bacillus megaterium WSH-002
KEGG pathway bmh01100
